Pathway: Biosynthesis of secondary metabolites - Capsella rubella (pink shepherd's-purse) (part 4 of 6)
KEGG pathway crb01110
Organism: Capsella rubella (pink shepherd's-purse) (Eukaryotes > Plants > Eudicots > Mustard family)
Derived from the reference map by orthology, which does not show that the pathway is active here.

Further reactions:
- Oxaloacetate <=> Phosphoenolpyruvate. ATP + Oxaloacetate <=> ADP + Phosphoenolpyruvate + CO2 (R00341, EC 4.1.1.49). Catalysed by phosphoenolpyruvate carboxykinase (ATP): 17877231, 17879687.
- Pyruvate <=> Phosphoenolpyruvate. ATP + Pyruvate <=> ADP + Phosphoenolpyruvate (R00200, EC 2.7.1.40). Catalysed by pyruvate kinase: 111830727, 17875041, 17876091, 17876756, 17877825, 17883233, 17885076, 17885232, 17888500, 17891034, 17893703, 17900850.
- Pyruvate <=> Acetyl-CoA. Pyruvate + CoA + NAD+ <=> Acetyl-CoA + CO2 + NADH + H+ (R00209, EC 1.2.1.104). Catalysed by pyruvate dehydrogenase E1 component subunit alpha: 17895201, 17896947, 17898862; pyruvate dehydrogenase E1 component subunit beta: 17875054, 17889257, 17897316; dihydrolipoyl dehydrogenase: 17880512, 17890612, 17893862, 17899685; pyruvate dehydrogenase E2 component (dihydrolipoyllysine-residue acetyltransferase): 17885786, 17886636, 17893450, 17897677, 17899372.
- (E)-Phenylacetaldoxime <=> S-(Phenylacetothiohydroximoyl)-L-cysteine. (E)-Phenylacetaldoxime + L-Cysteine + NADPH + Oxygen + H+ <=> S-(Phenylacetothiohydroximoyl)-L-cysteine + NADP+ + 2 H2O (R10670, EC 1.14.14.45). Catalysed by aromatic aldoxime N-monooxygenase: 17879907.
- S-(Phenylacetothiohydroximoyl)-L-cysteine <=> Phenylacetothiohydroximate. S-(Phenylacetothiohydroximoyl)-L-cysteine + H2O <=> Phenylacetothiohydroximate + Pyruvate + Ammonia (R08654, EC 4.4.1.-). Catalysed by S-alkyl-thiohydroximate lyase SUR1: 17893781.
- Phenylacetothiohydroximate <=> Benzyl-desulfoglucosinolate. UDP-glucose + Phenylacetothiohydroximate <=> UDP + Desulfoglucotropeolin (R03213, EC 2.4.1.195). Catalysed by N-hydroxythioamide S-beta-glucosyltransferase: 17896903.
- Benzyl-desulfoglucosinolate <=> Glucotropaeolin. 3'-Phosphoadenylyl sulfate + Desulfoglucotropeolin <=> Adenosine 3',5'-bisphosphate + Glucotropaeolin (R03214, EC 2.8.2.24). Catalysed by aromatic desulfoglucosinolate sulfotransferase: 17894300.
- Links Glucotropaeolin and Phenyl-N-(sulfonatooxy)methanimidothioate. Glucotropaeolin + H2O <=> Phenyl-N-(sulfonatooxy)methanimidothioate + D-Glucose (R13779). Catalysed by myrosinase: 17877485, 17883969, 17894799, 17899749.
- Links Phenyl-N-(sulfonatooxy)methanimidothioate and Phenylacetonitrile. Phenyl-N-(sulfonatooxy)methanimidothioate <=> Phenylacetonitrile + Sulfate + Sulfur (R13795). Catalysed by thiohydroximate-O-sulfate sulfate/sulfur-lyase (nitrile-forming): 17875885, 17891128, 17893216.
- L-Phenylalanine <=> N-Hydroxy-L-phenylalanine. L-Phenylalanine + Oxygen + [Reduced NADPH---hemoprotein reductase] <=> N-Hydroxy-L-phenylalanine + [Oxidized NADPH---hemoprotein reductase] + H2O (R09579, EC 1.14.14.40). Catalysed by phenylalanine N-monooxygenase: 17881204.
- N-Hydroxy-L-phenylalanine <=> N,N-Dihydroxy-L-phenylalanine. N-Hydroxy-L-phenylalanine + Oxygen + [Reduced NADPH---hemoprotein reductase] <=> N,N-Dihydroxy-L-phenylalanine + [Oxidized NADPH---hemoprotein reductase] + H2O (R09580, EC 1.14.14.40). Catalysed by phenylalanine N-monooxygenase: 17881204.
- N,N-Dihydroxy-L-phenylalanine <=> (E)-Phenylacetaldoxime. N,N-Dihydroxy-L-phenylalanine <=> (E)-Phenylacetaldoxime + CO2 + H2O (R09581, EC 1.14.14.40). Catalysed by phenylalanine N-monooxygenase: 17881204.
- Caffeate <=> Caffeoyl-CoA. ATP + Caffeate + CoA <=> AMP + Diphosphate + Caffeoyl-CoA (R01943, EC 6.2.1.12). Catalysed by 4-coumarate--CoA ligase: 17875950, 17880832, 17884387, 17890764, 17893854, 17895477, 17895671, 17899233.
- Caffeate <=> Ferulate. S-Adenosyl-L-methionine + Caffeate <=> S-Adenosyl-L-homocysteine + Ferulate (R03366, EC 2.1.1.68). Catalysed by caffeic acid 3-O-methyltransferase / acetylserotonin O-methyltransferase / flavone 3'-O-methyltransferase: 17876808, 17896611.
- Ferulate <=> Feruloyl-CoA. ATP + Ferulate + CoA <=> AMP + Diphosphate + Feruloyl-CoA (R02194, EC 6.2.1.12). Catalysed by 4-coumarate--CoA ligase: 17875950, 17880832, 17884387, 17890764, 17893854, 17895477, 17895671, 17899233.
- 5-Hydroxyferuloyl-CoA <=> 5-Hydroxyconiferaldehyde. 5-Hydroxyferuloyl-CoA + NADPH + H+ <=> 5-Hydroxyconiferaldehyde + CoA + NADP+ (R06569, EC 1.2.1.44). Catalysed by cinnamoyl-CoA reductase: 17881229, 17894897, 17897690, 17898740.
- 5-Hydroxyconiferaldehyde <=> 5-Hydroxyconiferyl alcohol. 5-Hydroxyconiferaldehyde + NADPH + H+ <=> 5-Hydroxyconiferyl alcohol + NADP+ (R06570, EC 1.1.1.195). Catalysed by cinnamyl-alcohol dehydrogenase: 17877561, 17878306, 17878934, 17879311, 17879974, 17888335, 17891448, 17894605; cinnamyl-alcohol dehydrogenase: 17889010, 17898064.
- 5-Hydroxyconiferyl alcohol <=> Sinapyl alcohol. 5-Hydroxyconiferyl alcohol + S-Adenosyl-L-methionine <=> Sinapyl alcohol + S-Adenosyl-L-homocysteine (R06577, EC 2.1.1.68). Catalysed by caffeic acid 3-O-methyltransferase / acetylserotonin O-methyltransferase / flavone 3'-O-methyltransferase: 17876808, 17896611.
- Sinapyl alcohol <=> Syringyl lignin (R03919, EC 1.11.1.7). Catalysed by peroxidase: 111830121, 111831248, 17874579, 17875484, 17875835, 17876006, 17876306, 17876461, 17876691, 17877123, 17877245, 17877267, 17877562, 17877873, 17878296, 17878479, 17878728, 17879415, 17879432, 17879449, 17879453, 17879584, 17879661, 17879669, 17879681, 17879832, 17879841, 17879884, 17880198, 17880959, 17880998, 17881221, 17881618, 17881792, 17881852, 17881916, 17882044, 17882400, 17882633, 17882987, 17883185, 17883229, 17883972, 17884153, 17884670, 17884950, 17885588, 17886154, 17886436, 17886527, 17886618, 17887474, 17887663, 17887959, 17888292, 17888460, 17888934, 17889555, 17889702, 17889733, 17889954, 17890723, 17890872, 17891378, 17892804, 17892932, 17893663, 17893915, 17894478, 17895398, 17896820, 17897014, 17897584, 17899141, 17899568, 17899888, 17900529, 17900805; peroxiredoxin 6: 17900650.
- 5-Hydroxyferuloyl-CoA <=> Sinapoyl-CoA. 5-Hydroxyferuloyl-CoA + S-Adenosyl-L-methionine <=> Sinapoyl-CoA + S-Adenosyl-L-homocysteine (R06578, EC 2.1.1.104). Catalysed by caffeoyl-CoA O-methyltransferase: 17877590, 17877842, 17897946, 17900298.
- Agmatine + Feruloyl-CoA <=> Feruloylagmatine. Feruloyl-CoA + Agmatine <=> CoA + Feruloylagmatine (R09255, EC 2.3.1.64). Catalysed by agmatine coumaroyltransferase: 17875606.
- Feruloyl-CoA <=> 6-Hydroxyferuloyl-CoA. Feruloyl-CoA + 2-Oxoglutarate + Oxygen <=> 6-Hydroxyferuloyl-CoA + Succinate + CO2 (R11549, EC 1.14.11.61). Catalysed by feruloyl-CoA 6-hydroxylase: 17893417.
- Scopoletin <=> Fraxetin. Scopoletin + 2-Oxoglutarate + Oxygen <=> Fraxetin + Succinate + CO2 (R12222, EC 1.14.11.60). Catalysed by scopoletin 8-hydroxylase: 17892971.
- Fraxetin <=> Sideretin. Fraxetin + [Reduced NADPH---hemoprotein reductase] + Oxygen <=> Sideretin + [Oxidized NADPH---hemoprotein reductase] + H2O (R12223, EC 1.14.14.164). Catalysed by fraxetin 5-hydroxylase: 17879967.
- Ferulate <=> 5-Hydroxyferulic acid. Ferulate + NADPH + H+ + Oxygen <=> 5-Hydroxyferulic acid + NADP+ + H2O (R07440, EC 1.14.13.-). Catalysed by ferulate-5-hydroxylase: 17878895, 17880992.
- 5-Hydroxyferulic acid <=> Sinapate. S-Adenosyl-L-methionine + 5-Hydroxyferulic acid <=> S-Adenosyl-L-homocysteine + Sinapate (R02379, EC 2.1.1.68). Catalysed by caffeic acid 3-O-methyltransferase / acetylserotonin O-methyltransferase / flavone 3'-O-methyltransferase: 17876808, 17896611.
- Sinapate <=> Sinapoyl-CoA. ATP + Sinapate + CoA <=> AMP + Diphosphate + Sinapoyl-CoA (R02221, EC 6.2.1.12). Catalysed by 4-coumarate--CoA ligase: 17875950, 17880832, 17884387, 17890764, 17893854, 17895477, 17895671, 17899233.
- Sinapate <=> 1-O-Sinapoyl-beta-D-glucose. UDP-glucose + Sinapate <=> UDP + 1-O-Sinapoyl-beta-D-glucose (R02380, EC 2.4.1.120). Catalysed by sinapate 1-glucosyltransferase: 17879085, 17879187, 17879316, 17893931.
- 5-Hydroxyferulic acid <=> 5-Hydroxyferuloyl-CoA. 5-Hydroxyferulic acid + CoA + ATP <=> 5-Hydroxyferuloyl-CoA + AMP + Diphosphate (R06583, EC 6.2.1.12). Catalysed by 4-coumarate--CoA ligase: 17875950, 17880832, 17884387, 17890764, 17893854, 17895477, 17895671, 17899233.
- 3,4-Dihydroxy-L-phenylalanine <=> Dopamine. 3,4-Dihydroxy-L-phenylalanine <=> Dopamine + CO2 (R02080, EC 4.1.1.25, 4.1.1.28). Catalysed by tyrosine decarboxylase: 17880524; aromatic-L-amino-acid/L-tryptophan decarboxylase: 17892661, 17892851, 17893074.
- Dopamine <=> 3,4-Dihydroxyphenylacetaldehyde. Dopamine + H2O + Oxygen <=> 3,4-Dihydroxyphenylacetaldehyde + Ammonia + Hydrogen peroxide (R04300, EC 1.4.3.21). Catalysed by primary-amine oxidase: 17878690, 17882124, 17882190, 17889936, 17894129, 17898782, 17899462.
- L-Tyrosine <=> 3-(4-Hydroxyphenyl)pyruvate. L-Tyrosine + 2-Oxoglutarate <=> 3-(4-Hydroxyphenyl)pyruvate + L-Glutamate (R00734, EC 2.6.1.1, 2.6.1.5, 2.6.1.9). Catalysed by aspartate aminotransferase, chloroplastic: 17878587; tyrosine aminotransferase: 17875917, 17877612, 17879828, 17880212, 17880420, 17880995; histidinol-phosphate aminotransferase: 17896392; aspartate aminotransferase, cytoplasmic: 17881156, 17882445, 17896323; aspartate aminotransferase, mitochondrial: 17888564; bifunctional aspartate aminotransferase and glutamate/aspartate-prephenate aminotransferase: 17887943.
- L-Tyrosine <=> Tyramine. L-Tyrosine <=> Tyramine + CO2 (R00736, EC 4.1.1.25, 4.1.1.28). Catalysed by tyrosine decarboxylase: 17880524; aromatic-L-amino-acid/L-tryptophan decarboxylase: 17892661, 17892851, 17893074.
- Caffeic aldehyde <=> Caffeoyl-CoA. Caffeic aldehyde + CoA + NADP+ <=> Caffeoyl-CoA + NADPH + H+ (R01941, EC 1.2.1.44). Catalysed by cinnamoyl-CoA reductase: 17881229, 17894897, 17897690, 17898740.
- Caffeic aldehyde <=> Caffeyl alcohol. Caffeic aldehyde + NADPH + H+ <=> Caffeyl alcohol + NADP+ (R06571, EC 1.1.1.195). Catalysed by cinnamyl-alcohol dehydrogenase: 17877561, 17878306, 17878934, 17879311, 17879974, 17888335, 17891448, 17894605.
- Caffeyl alcohol <=> Coniferyl alcohol. Caffeyl alcohol + S-Adenosyl-L-methionine <=> Coniferyl alcohol + S-Adenosyl-L-homocysteine (R06575, EC 2.1.1.68). Catalysed by caffeic acid 3-O-methyltransferase / acetylserotonin O-methyltransferase / flavone 3'-O-methyltransferase: 17876808, 17896611.
- Coniferyl alcohol <=> Coniferin. UDP-glucose + Coniferyl alcohol <=> UDP + Coniferin (R02594, EC 2.4.1.111). Catalysed by coniferyl-alcohol glucosyltransferase: 17876247, 17887384.
- Coniferyl alcohol <=> Guaiacyl lignin (R02596, EC 1.11.1.7). Catalysed by peroxidase: 111830121, 111831248, 17874579, 17875484, 17875835, 17876006, 17876306, 17876461, 17876691, 17877123, 17877245, 17877267, 17877562, 17877873, 17878296, 17878479, 17878728, 17879415, 17879432, 17879449, 17879453, 17879584, 17879661, 17879669, 17879681, 17879832, 17879841, 17879884, 17880198, 17880959, 17880998, 17881221, 17881618, 17881792, 17881852, 17881916, 17882044, 17882400, 17882633, 17882987, 17883185, 17883229, 17883972, 17884153, 17884670, 17884950, 17885588, 17886154, 17886436, 17886527, 17886618, 17887474, 17887663, 17887959, 17888292, 17888460, 17888934, 17889555, 17889702, 17889733, 17889954, 17890723, 17890872, 17891378, 17892804, 17892932, 17893663, 17893915, 17894478, 17895398, 17896820, 17897014, 17897584, 17899141, 17899568, 17899888, 17900529, 17900805; peroxiredoxin 6: 17900650.
- Coniferyl alcohol <=> 5-Hydroxyconiferyl alcohol. Coniferyl alcohol + NADPH + H+ + Oxygen <=> 5-Hydroxyconiferyl alcohol + NADP+ + H2O (R06573, EC 1.14.13.-). Catalysed by ferulate-5-hydroxylase: 17878895, 17880992.
- Caffeic aldehyde <=> Coniferyl aldehyde. Caffeic aldehyde + S-Adenosyl-L-methionine <=> Coniferyl aldehyde + S-Adenosyl-L-homocysteine (R06574, EC 2.1.1.68). Catalysed by caffeic acid 3-O-methyltransferase / acetylserotonin O-methyltransferase / flavone 3'-O-methyltransferase: 17876808, 17896611.
- Coniferyl aldehyde <=> Ferulate. Coniferyl aldehyde + H2O + NAD+ <=> Ferulate + NADH + H+ (R05700, EC 1.2.1.68). Catalysed by coniferyl-aldehyde dehydrogenase: 17892119.
- Coniferyl aldehyde <=> Ferulate. Coniferyl aldehyde + H2O + NADP+ <=> Ferulate + NADPH + H+ (R05701, EC 1.2.1.68). Catalysed by coniferyl-aldehyde dehydrogenase: 17892119.
- 4-Coumaryl alcohol <=> 4-Hydroxycinnamyl alcohol 4-D-glucoside. UDP-glucose + 4-Coumaryl alcohol <=> UDP + 4-Hydroxycinnamyl alcohol 4-D-glucoside (R04005, EC 2.4.1.111). Catalysed by coniferyl-alcohol glucosyltransferase: 17876247, 17887384.
- 4-Coumaryl alcohol <=> p-Hydroxyphenyl lignin (R04007, EC 1.11.1.7). Catalysed by peroxidase: 111830121, 111831248, 17874579, 17875484, 17875835, 17876006, 17876306, 17876461, 17876691, 17877123, 17877245, 17877267, 17877562, 17877873, 17878296, 17878479, 17878728, 17879415, 17879432, 17879449, 17879453, 17879584, 17879661, 17879669, 17879681, 17879832, 17879841, 17879884, 17880198, 17880959, 17880998, 17881221, 17881618, 17881792, 17881852, 17881916, 17882044, 17882400, 17882633, 17882987, 17883185, 17883229, 17883972, 17884153, 17884670, 17884950, 17885588, 17886154, 17886436, 17886527, 17886618, 17887474, 17887663, 17887959, 17888292, 17888460, 17888934, 17889555, 17889702, 17889733, 17889954, 17890723, 17890872, 17891378, 17892804, 17892932, 17893663, 17893915, 17894478, 17895398, 17896820, 17897014, 17897584, 17899141, 17899568, 17899888, 17900529, 17900805; peroxiredoxin 6: 17900650.
- 5-O-Caffeoylshikimic acid <=> Caffeate. 5-O-Caffeoylshikimic acid + H2O <=> Caffeate + Shikimate (R10701, EC 3.1.1.-). Catalysed by caffeoylshikimate esterase: 17874341, 17881999, 17885159, 17885798, 17887781, 17889339, 17896245, 17899249, 17899879.
- Sinapoyl aldehyde <=> Sinapoyl-CoA. Sinapoyl aldehyde + CoA + NADP+ <=> Sinapoyl-CoA + NADPH + H+ (R02220, EC 1.2.1.44). Catalysed by cinnamoyl-CoA reductase: 17881229, 17894897, 17897690, 17898740.
- Sinapoyl aldehyde <=> Sinapate. Sinapoyl aldehyde + NAD+ + H2O <=> Sinapate + NADH + H+ (R07441, EC 1.2.1.68). Catalysed by coniferyl-aldehyde dehydrogenase: 17892119.
- Sinapoyl aldehyde <=> Sinapate. Sinapoyl aldehyde + NADP+ + H2O <=> Sinapate + NADPH + H+ (R07442, EC 1.2.1.68). Catalysed by coniferyl-aldehyde dehydrogenase: 17892119.
- Geranylgeranyl diphosphate <=> Phytyl diphosphate. Geranylgeranyl diphosphate + 3 H+ + 3 NADPH <=> Phytyl diphosphate + 3 NADP+ (R02063, EC 1.3.1.83). Catalysed by geranylgeranyl diphosphate/geranylgeranyl-bacteriochlorophyllide a reductase: 17894023.
- Geranylgeranyl diphosphate <=> all-trans-Nonaprenyl diphosphate. Geranylgeranyl diphosphate + 5 Isopentenyl diphosphate <=> all-trans-Nonaprenyl diphosphate + 5 Diphosphate (R09251, EC 2.5.1.85). Catalysed by all-trans-nonaprenyl-diphosphate synthase: 17894671, 17896965.
- Geranylgeranyl diphosphate <=> (E,E)-Geranyllinalool. Geranylgeranyl diphosphate + H2O <=> (E,E)-Geranyllinalool + Diphosphate (R10533, EC 4.2.3.144). Catalysed by geranyllinalool synthase: 17894892.
- (E,E)-Geranyllinalool <=> (E,E)-4,8,12-Trimethyltrideca-1,3,7,11-tetraene. (E,E)-Geranyllinalool + [Reduced NADPH---hemoprotein reductase] + Oxygen <=> (E,E)-4,8,12-Trimethyltrideca-1,3,7,11-tetraene + But-3-en-2-one + [Oxidized NADPH---hemoprotein reductase] + 2 H2O (R10562, EC 1.14.14.58). Catalysed by trimethyltridecatetraene/dimethylnonatriene synthase: 17893119.
- ent-7alpha-Hydroxykaur-16-en-19-oic acid <=> 6beta,7beta-Dihydroxykaurenoic acid. ent-7alpha-Hydroxykaur-16-en-19-oic acid + [Reduced NADPH---hemoprotein reductase] + Oxygen <=> 6beta,7beta-Dihydroxykaurenoic acid + [Oxidized NADPH---hemoprotein reductase] + H2O (R06296, EC 1.14.14.107). Catalysed by ent-kaurenoic acid monooxygenase: 17888804, 17900740.
- all-trans-Neurosporene <=> beta-Zeacarotene (R04801, EC 5.5.1.19). Catalysed by lycopene beta-cyclase: 17891714.
- Dimethylallyl diphosphate <=> tRNA containing 6-isopentenyladenosine. Dimethylallyl diphosphate + tRNA adenine <=> Diphosphate + tRNA containing 6-isopentenyladenosine (R01122, EC 2.5.1.75). Catalysed by tRNA dimethylallyltransferase: 17882555, 17889218.
- Dimethylallyl diphosphate <=> N6-(delta2-Isopentenyl)-adenosine 5'-monophosphate. Dimethylallyl diphosphate + AMP <=> Diphosphate + N6-(delta2-Isopentenyl)-adenosine 5'-monophosphate (R04038, EC 2.5.1.27). Catalysed by adenylate dimethylallyltransferase (cytokinin synthase): 17880049, 17881630, 17885744, 17893373, 17893971, 17894591, 17899213.
- N6-(delta2-Isopentenyl)-adenosine 5'-monophosphate <=> trans-Zeatin riboside monophosphate. N6-(delta2-Isopentenyl)-adenosine 5'-monophosphate + [Reduced NADPH---hemoprotein reductase] + Oxygen <=> trans-Zeatin riboside monophosphate + [Oxidized NADPH---hemoprotein reductase] + H2O (R08055). Catalysed by cytokinin trans-hydroxylase: 17879648, 17894693.
- Zeatin <=> trans-Zeatin-7-beta-D-glucoside. Zeatin + UDP-glucose <=> trans-Zeatin-7-beta-D-glucoside + UDP (R08075, EC 2.4.1.-). Catalysed by cytokinin-N-glucosyltransferase: 17881108, 17883183.
- Dihydrozeatin <=> Dihydrozeatin-O-glucoside. Dihydrozeatin + UDP-glucose <=> Dihydrozeatin-O-glucoside + UDP (R08076, EC 2.4.1.-). Catalysed by UDP-glucosyltransferase 73C: 17884861, 17887690, 17888709, 17888779, 17889199, 17889446, 17890047; UDP-glucosyltransferase 85A: 17897004, 17897067, 17897707, 17898737, 17899018, 17900659.
- N6-(Delta2-Isopentenyl)-adenine <=> Adenine. N6-(Delta2-Isopentenyl)-adenine + H2O + Acceptor <=> Adenine + 3-Methyl-2-butenal + Reduced acceptor (R05708, EC 1.5.99.12). Catalysed by cytokinin dehydrogenase: 17877017, 17884533, 17885237, 17887842, 17890111, 17892323, 17895153.
- Dimethylallyl diphosphate <=> Isopentenyladenosine-5'-triphosphate. Dimethylallyl diphosphate + ATP <=> Isopentenyladenosine-5'-triphosphate + Diphosphate (R08051, EC 2.5.1.112). Catalysed by adenylate dimethylallyltransferase (cytokinin synthase): 17880049, 17881630, 17885744, 17893373, 17893971, 17894591, 17899213.
- Isopentenyladenosine-5'-triphosphate <=> trans-Zeatin riboside triphosphate. Isopentenyladenosine-5'-triphosphate + [Reduced NADPH---hemoprotein reductase] + Oxygen <=> trans-Zeatin riboside triphosphate + [Oxidized NADPH---hemoprotein reductase] + H2O (R08053). Catalysed by cytokinin trans-hydroxylase: 17879648, 17894693.
- Dimethylallyl diphosphate <=> Isoprene. Dimethylallyl diphosphate <=> Isoprene + Diphosphate (R08199, EC 4.2.3.27). Catalysed by isoprene synthase: 17880730.
- Dimethylallyl diphosphate <=> 1-Hydroxy-2-methyl-2-butenyl 4-diphosphate. Dimethylallyl diphosphate + 2 Oxidized ferredoxin + H2O <=> 1-Hydroxy-2-methyl-2-butenyl 4-diphosphate + 2 Reduced ferredoxin + 2 H+ (R08210, EC 1.17.7.4). Catalysed by 4-hydroxy-3-methylbut-2-en-1-yl diphosphate reductase: 17879019.
- Menaquinone <=> Menaquinol. Menaquinone + H+ + NADH <=> Menaquinol + NAD+ (R02964, EC 1.6.5.2). Catalysed by NAD(P)H dehydrogenase (quinone): 17875174, 17876233, 17879119, 17879728.
- Phylloquinol <=> Phylloquinone. Phylloquinone + NADH + H+ <=> Phylloquinol + NAD+ (R03816, EC 1.6.5.2). Catalysed by NAD(P)H dehydrogenase (quinone): 17875174, 17876233, 17879119, 17879728.
- L-Glutamate <=> 2-Oxoglutarate. 2 L-Glutamate + NAD+ <=> L-Glutamine + 2-Oxoglutarate + NADH + H+ (R00093, EC 1.4.1.14). Catalysed by glutamate synthase (NADH): 17876423.
- 2-Oxoglutarate <=> Succinyl-CoA. 2-Oxoglutarate + CoA + NAD+ <=> Succinyl-CoA + CO2 + NADH + H+ (R08549, EC 1.2.1.105). Catalysed by 2-oxoglutarate dehydrogenase E1 component: 17875115, 17885106; dihydrolipoyl dehydrogenase: 17880512, 17890612, 17893862, 17899685; 2-oxoglutarate dehydrogenase E2 component (dihydrolipoamide succinyltransferase): 17875617, 17879247.
- L-Glutamate <=> L-Glutamyl 5-phosphate. ATP + L-Glutamate <=> ADP + L-Glutamyl 5-phosphate (R00239, EC 2.7.2.11). Catalysed by delta-1-pyrroline-5-carboxylate synthetase: 17887352, 17888155.
- L-Glutamate <=> N-Acetyl-L-glutamate. Acetyl-CoA + L-Glutamate <=> CoA + N-Acetyl-L-glutamate (R00259, EC 2.3.1.1). Catalysed by glutamate N-acetyltransferase / amino-acid N-acetyltransferase: 17887964; amino-acid N-acetyltransferase: 17880001, 17890138.
- N-Acetyl-L-glutamate <=> N-Acetyl-L-glutamate 5-phosphate. ATP + N-Acetyl-L-glutamate <=> ADP + N-Acetyl-L-glutamate 5-phosphate (R02649, EC 2.7.2.8). Catalysed by acetylglutamate kinase: 17885425.
- Uroporphyrinogen I <=> Coproporphyrinogen I. Uroporphyrinogen I <=> Coproporphyrinogen I + 4 CO2 (R04972, EC 4.1.1.37). Catalysed by uroporphyrinogen decarboxylase: 17889606, 17891980.
- Coproporphyrinogen III <=> Coproporphyrin III. Coproporphyrinogen III + 3 Oxygen <=> Coproporphyrin III + 3 Hydrogen peroxide (R04178, EC 1.3.3.15). Catalysed by protoporphyrinogen/coproporphyrinogen III oxidase: 17881575, 17883357.
- Protoporphyrin <=> Magnesium protoporphyrin. ATP + Protoporphyrin + Magnesium cation + H2O <=> ADP + Orthophosphate + Magnesium protoporphyrin + 2 H+ (R03877, EC 6.6.1.1). Catalysed by magnesium chelatase subunit H: 17882263; magnesium chelatase subunit D: 17898130; magnesium chelatase subunit I: 17877299, 17878910.
- Magnesium protoporphyrin <=> Magnesium protoporphyrin monomethyl ester. S-Adenosyl-L-methionine + Magnesium protoporphyrin <=> S-Adenosyl-L-homocysteine + Magnesium protoporphyrin monomethyl ester (R04237, EC 2.1.1.11). Catalysed by magnesium-protoporphyrin O-methyltransferase: 17877551.
- Magnesium protoporphyrin monomethyl ester <=> 13(1)-Hydroxy-magnesium-protoporphyrin IX 13-monomethyl ester. Magnesium protoporphyrin monomethyl ester + NADPH + H+ + Oxygen <=> 13(1)-Hydroxy-magnesium-protoporphyrin IX 13-monomethyl ester + NADP+ + H2O (R06265, EC 1.14.13.81). Catalysed by magnesium-protoporphyrin IX monomethyl ester (oxidative) cyclase: 17887096.
- 13(1)-Hydroxy-magnesium-protoporphyrin IX 13-monomethyl ester <=> 13(1)-Oxo-magnesium-protoporphyrin IX 13-monomethyl ester. 13(1)-Hydroxy-magnesium-protoporphyrin IX 13-monomethyl ester + NADPH + H+ + Oxygen <=> 13(1)-Oxo-magnesium-protoporphyrin IX 13-monomethyl ester + NADP+ + 2 H2O (R06266, EC 1.14.13.81). Catalysed by magnesium-protoporphyrin IX monomethyl ester (oxidative) cyclase: 17887096.
- 13(1)-Oxo-magnesium-protoporphyrin IX 13-monomethyl ester <=> Divinylprotochlorophyllide. 13(1)-Oxo-magnesium-protoporphyrin IX 13-monomethyl ester + NADPH + H+ + Oxygen <=> Divinylprotochlorophyllide + NADP+ + 2 H2O (R06267, EC 1.14.13.81). Catalysed by magnesium-protoporphyrin IX monomethyl ester (oxidative) cyclase: 17887096.
- Heme <=> Heme O. Heme + H2O + trans,trans-Farnesyl diphosphate <=> Heme O + Diphosphate (R07411, EC 2.5.1.141). Catalysed by heme o synthase: 17890296.
- Heme O <=> Heme A. Heme O + H2O + 2 Acceptor <=> Heme A + 2 Reduced acceptor (R07412, EC 1.17.99.9). Catalysed by heme a synthase: 17877376.
- Heme <=> Biliverdin. Heme + 6 Reduced ferredoxin + 3 Oxygen + 6 H+ <=> Biliverdin + Fe2+ + CO + 6 Oxidized ferredoxin + 3 H2O (R11579, EC 1.14.15.20). Catalysed by heme oxygenase (biliverdin-producing, ferredoxin): 17888722, 17894910, 17895767.
- 3-Phospho-D-glycerate <=> 3-Phospho-D-glyceroyl phosphate. ATP + 3-Phospho-D-glycerate <=> ADP + 3-Phospho-D-glyceroyl phosphate (R01512, EC 2.7.2.3). Catalysed by phosphoglycerate kinase: 17892516, 17894949.
- 3-Phospho-D-glycerate <=> 3-Phosphonooxypyruvate. 3-Phospho-D-glycerate + NAD+ <=> 3-Phosphonooxypyruvate + NADH + H+ (R01513, EC 1.1.1.95). Catalysed by D-3-phosphoglycerate dehydrogenase / 2-oxoglutarate reductase: 17877552, 17890955, 17891387, 17893506, 17897467.
- L-Serine <=> Pyruvate. L-Serine <=> Pyruvate + Ammonia (R00220, EC 4.3.1.19). Catalysed by threonine dehydratase: 17891676.
- L-Serine <=> O-Phospho-L-serine. O-Phospho-L-serine + H2O <=> L-Serine + Orthophosphate (R00582, EC 3.1.3.3). Catalysed by phosphoserine phosphatase: 17877545, 17899381.
- O-Phospho-L-serine <=> 3-Phosphonooxypyruvate. O-Phospho-L-serine + 2-Oxoglutarate <=> 3-Phosphonooxypyruvate + L-Glutamate (R04173, EC 2.6.1.52). Catalysed by phosphoserine aminotransferase: 17879729, 17892031.
- L-Cystathionine <=> L-Homocysteine. L-Cystathionine + H2O <=> L-Homocysteine + Ammonia + Pyruvate (R01286, EC 4.4.1.13). Catalysed by cysteine-S-conjugate beta-lyase: 17886024.
- L-Methionine <=> 4-Methylthio-2-oxobutanoic acid. L-Methionine + 2-Oxo acid <=> 4-Methylthio-2-oxobutanoic acid + L-Amino acid (R08618, EC 2.6.1.88). Catalysed by methionine transaminase: 17892217.
- 4-Methylthio-2-oxobutanoic acid <=> 2-(2'-Methylthio)ethylmalic acid. 4-Methylthio-2-oxobutanoic acid + Acetyl-CoA + H2O <=> 2-(2'-Methylthio)ethylmalic acid + CoA (R08619, EC 2.3.3.17). Catalysed by methylthioalkylmalate synthase 1: 17881318, 17883860; methylthioalkylmalate synthase 3: 17883723.
- 2-(2'-Methylthio)ethylmalic acid <=> 3-(2'-Methylthio)ethylmalic acid (R08620, EC 4.2.1.170). Catalysed by 3-isopropylmalate/(R)-2-methylmalate dehydratase large subunit: 17880239; 3-isopropylmalate/methylthioalkylmalate dehydratase small subunit: 17886442, 17889879, 17895092.
- 3-(2'-Methylthio)ethylmalic acid <=> 2-Oxo-5-methylthiopentanoic acid. 3-(2'-Methylthio)ethylmalic acid + NAD+ <=> 2-Oxo-5-methylthiopentanoic acid + CO2 + NADH + H+ (R08621, EC 1.1.1.-). Catalysed by 3-isopropylmalate/methylthioalkylmalate dehydrogenase: 17884309.
- 2-Oxo-5-methylthiopentanoic acid <=> Homomethionine. 2-Oxo-5-methylthiopentanoic acid + L-Amino acid <=> Homomethionine + 2-Oxo acid (R08622, EC 2.6.1.-). Catalysed by branched-chain amino acid aminotransferase: 17887394, 17887752, 17896929, 17897778, 17900156, 17900879.
- Homomethionine <=> 4-Methylthiobutanaldoxime. Homomethionine + 2 [Reduced NADPH---hemoprotein reductase] + 2 Oxygen <=> 4-Methylthiobutanaldoxime + 2 [Oxidized NADPH---hemoprotein reductase] + CO2 + 3 H2O (R08665, EC 1.14.14.42). Catalysed by homomethionine N-monooxygenase: 17897995, 17900662.
- 4-Methylthiobutanaldoxime <=> S-(4-Methylthiobutylthiohydroximoyl)-L-cysteine. 4-Methylthiobutanaldoxime + L-Cysteine + [Reduced NADPH---hemoprotein reductase] + Oxygen <=> S-(4-Methylthiobutylthiohydroximoyl)-L-cysteine + [Oxidized NADPH---hemoprotein reductase] + 2 H2O (R08666, EC 1.14.14.43). Catalysed by (methylthio)alkanaldoxime N-monooxygenase: 17877864.
- S-(4-Methylthiobutylthiohydroximoyl)-L-cysteine <=> 4-Methylthiobutylthiohydroximate. S-(4-Methylthiobutylthiohydroximoyl)-L-cysteine + H2O <=> 4-Methylthiobutylthiohydroximate + Pyruvate + Ammonia (R08667, EC 4.4.1.-). Catalysed by S-alkyl-thiohydroximate lyase SUR1: 17893781.
- 4-Methylthiobutylthiohydroximate <=> 3-Methylthiopropyl-desulfoglucosinolate. 4-Methylthiobutylthiohydroximate + UDP-glucose <=> 3-Methylthiopropyl-desulfoglucosinolate + UDP (R08668, EC 2.4.1.195). Catalysed by N-hydroxythioamide S-beta-glucosyltransferase: 17896903.
- 3-Methylthiopropyl-desulfoglucosinolate <=> Glucoiberverin. 3-Methylthiopropyl-desulfoglucosinolate + 3'-Phosphoadenylyl sulfate <=> Glucoiberverin + Adenosine 3',5'-bisphosphate (R08669, EC 2.8.2.-). Catalysed by aromatic desulfoglucosinolate sulfotransferase: 17894300; aliphatic desulfoglucosinolate sulfotransferase: 17895247, 17900581.
- L-Homocysteine <=> L-Methionine. 5-Methyltetrahydropteroyltri-L-glutamate + L-Homocysteine <=> Tetrahydropteroyltri-L-glutamate + L-Methionine (R04405, EC 2.1.1.14). Catalysed by 5-methyltetrahydropteroyltriglutamate--homocysteine methyltransferase: 17881507, 17881707, 17892116.
- L-Homocysteine <=> L-Methionine. S-Methyl-L-methionine + L-Homocysteine <=> 2 L-Methionine (R11063, EC 2.1.1.10). Catalysed by homocysteine S-methyltransferase: 17886001, 17887238, 17892352.
- 2-Phospho-D-glycerate <=> Phosphoenolpyruvate. 2-Phospho-D-glycerate <=> Phosphoenolpyruvate + H2O (R00658, EC 4.2.1.11). Catalysed by enolase 1/2/3: 111832036, 17886426, 17889501, 17889956.
- 2-Phospho-D-glycerate <=> 3-Phospho-D-glycerate (R01518, EC 5.4.2.11, 5.4.2.12). Catalysed by 2,3-bisphosphoglycerate-dependent phosphoglycerate mutase: 17896406, 17898245; 2,3-bisphosphoglycerate-independent phosphoglycerate mutase: 17890745, 17899490; 2,3-bisphosphoglycerate-dependent phosphoglycerate mutase: 17886919.
- Ammonia <=> L-Glutamine. L-Glutamine + H2O <=> L-Glutamate + Ammonia (R00256, EC 6.3.5.5). Catalysed by carbamoyl-phosphate synthase large subunit: 17900221; carbamoyl-phosphate synthase small subunit: 17885851.
- L-Proline <=> (S)-1-Pyrroline-5-carboxylate. L-Proline + NAD+ <=> (S)-1-Pyrroline-5-carboxylate + NADH + H+ (R01248, EC 1.5.1.2). Catalysed by pyrroline-5-carboxylate reductase: 17882273.
- L-Proline <=> (S)-1-Pyrroline-5-carboxylate. L-Proline + NADP+ <=> (S)-1-Pyrroline-5-carboxylate + NADPH + H+ (R01251, EC 1.5.1.2). Catalysed by pyrroline-5-carboxylate reductase: 17882273.
- L-Proline <=> (S)-1-Pyrroline-5-carboxylate. L-Proline + Quinone <=> (S)-1-Pyrroline-5-carboxylate + Hydroquinone (R01253, EC 1.5.5.2). Catalysed by proline dehydrogenase: 17880820, 17886416.
- ATP + Glycerol <=> ADP + sn-Glycerol 3-phosphate (R00847, EC 2.7.1.30). Catalysed by glycerol kinase: 17895697.
- Links sn-Glycerol 3-phosphate and Glycerol. sn-Glycerol 3-phosphate + H2O <=> Glycerol + Orthophosphate (R00841, EC 3.1.3.21). Catalysed by (DL)-glycerol-3-phosphatase: 17876701, 17879738.
- ADP <=> ATP. ATP + H2O <=> ADP + Orthophosphate (R00086, EC 3.6.1.15, 3.6.1.5). Catalysed by apyrase: 17885133, 17887118, 17898743, 17899049; nucleoside-triphosphatase: 17875687; apyrase: 17882206, 17891258.
- Links 1-Acyl-sn-glycerol 3-phosphate and 1-Acylglycerol. 1-Acyl-sn-glycerol 3-phosphate + H2O <=> 1-Acylglycerol + Orthophosphate (R11527, EC 3.1.3.106). Catalysed by 2-lysophosphatidate phosphatase: 17891215.
- Links 1-Acylglycerol and Glycerol. 1-Acylglycerol + H2O <=> Glycerol + Fatty acid (R01351, EC 3.1.1.23). Catalysed by acylglycerol lipase: 17887210, 17889650, 17890417, 17894492, 17898363, 17900907.
- Links D-Glyceraldehyde and D-Glycerate. D-Glyceraldehyde + NAD+ + H2O <=> D-Glycerate + NADH + H+ (R01752, EC 1.2.1.3). Catalysed by aldehyde dehydrogenase (NAD+): 17878325, 17880631, 17887024, 17890621, 17897436, 17900088; aldehyde dehydrogenase family 7 member A1: 17897673.
